One subsystem of AGORA 1.03 Clostridium sp. L2-50, a genome-scale metabolic model of Clostridium sp. L2-50: 152 reactions and 17 genes.

reaction | equation | compartment | EC | gene rule | PMID
14-methyl-hexa-decanoyl-ACP[acyl-carrier-protein] transferase | 14-methyl-hexa-decanoyl-ACP + CoA <=> acyl carrier protein + fa12coa,Anteiso-C17:0 CoA Anteisoheptadecanoyl-CoA | cytosol | - | 411489.7.peg.2191 | -
2-methylbutanoyl-CoA[acyl-carrier-protein] transferase | 2-methylbutanoyl-CoA(4-) + acyl carrier protein <=> 2-methylbutanoyl-ACP,2-methylbutyryl-ACP + CoA | cytosol | - | 411489.7.peg.2191 | -
12-methyl-tetra-decanoyl-ACP[acyl-carrier-protein] transferase | 12-methyl-tetra-decanoyl-ACP + CoA <=> acyl carrier protein + fa4coa,Anteiso-C15:0 CoA Anteisopentadecanoyl-CoA | cytosol | - | 411489.7.peg.2191 | -
2-methylpropionyl-CoA[acyl-carrier-protein] transferase | acyl carrier protein + isobutyryl-CoA(4-) <=> 2-methylpropionyl-ACP,isobutyryl-ACP + CoA | cytosol | - | 411489.7.peg.2191 | -
14-methyl-pentadecanoyl-ACP[acyl-carrier-protein] transferase | 14-methyl-pentadecanoyl-ACP + CoA <=> acyl carrier protein + fa6coa,Iso-C16:0 CoA Isohexadecanoyl-CoA | cytosol | - | 411489.7.peg.2191 | -
15-methyl-hexa-decanoyl-ACP[acyl-carrier-protein] transferase | 15-methyl-hexa-decanoyl-ACP + CoA <=> acyl carrier protein + fa11coa, Iso-C17:0 CoA Isoheptadecanoyl-CoA | cytosol | - | 411489.7.peg.2191 | -
13-methyl-tetra-decanoyl-ACP[acyl-carrier-protein] transferase | 13-methyl-tetra-decanoyl-ACP + CoA <=> acyl carrier protein + fa3coa,Iso-C15:0 CoA Isopentadecanoyl-CoA | cytosol | - | 411489.7.peg.2191 | -
12-methyl-tridecanoyl-ACP[acyl-carrier-protein] transferase | 12-methyl-tridecanoyl-ACP + CoA <=> acyl carrier protein + fa1coa,Iso-C14:0 CoA Isotetradecanoyl-CoA | cytosol | - | 411489.7.peg.2191 | -
3-methylbutanoyl-CoA[acyl-carrier-protein] transferase | acyl carrier protein + Isovaleryl-CoA <=> 3-methylbutanoyl-ACP,isovaleryl-ACP + CoA | cytosol | - | 411489.7.peg.2191 | -
hexadecanoyl-ACP[acyl-carrier-protein] transferase | CoA + Palmitoyl-ACP (n-C16:0ACP) <=> acyl carrier protein + Palmitoyl-CoA (n-C16:0CoA) | cytosol | - | 411489.7.peg.2191 | -
stearyl-ACP[acyl-carrier-protein] transferase | CoA + Octadecanoyl-ACP (n-C18:0ACP) <=> acyl carrier protein + Stearoyl-CoA (n-C18:0CoA) | cytosol | - | 411489.7.peg.2191 | -
tetradecanoyl-ACP[acyl-carrier-protein] transferase | CoA + Myristoyl-ACP (n-C14:0ACP) <=> acyl carrier protein + Tetradecanoyl-CoA (n-C14:0CoA) | cytosol | - | 411489.7.peg.2191 | -
myristoyl-1-acylglycerol-3-phosphate O-acyltransferase | 1-tetradecanoyl-sn-glycerol 3-phosphate + Tetradecanoyl-CoA (n-C14:0CoA) => CoA + 1,2-ditetradecanoyl-sn-glycerol 3-phosphate | cytosol | - | 411489.7.peg.2054 or 411489.7.peg.535 | -
CDP-diacylglycerol synthetase (n-C14:0) | CTP + H+ + 1,2-ditetradecanoyl-sn-glycerol 3-phosphate => CDP-1,2-ditetradecanoylglycerol + Diphosphate | cytosol | 2.7.7.41 | 411489.7.peg.1395 | -
Phosphatidylglycerol synthase (n-C14:0) | CDP-1,2-ditetradecanoylglycerol + Glycerol 3-phosphate => CMP + H+ + Phosphatidylglycerophosphate (ditetradecanoyl, n-C14:0) | cytosol | - | 411489.7.peg.1812 or 411489.7.peg.706 | -
Phosphatidylserine syntase (n-C14:0) | CDP-1,2-ditetradecanoylglycerol + L-serine => CMP + H+ + phosphatidylserine (ditetradecanoyl, n-C14:0) | cytosol | - | 411489.7.peg.82 | -
Phosphatidylserine decarboxylase (n-C14:0) | H+ + phosphatidylserine (ditetradecanoyl, n-C14:0) => CO2 + phosphatidylethanolamine (ditetradecanoyl, n-C14:0) | cytosol | - | 411489.7.peg.81 | -
stearoyl-1-acylglycerol-3-phosphate O-acyltransferase | 1-octadecanoyl-sn-glycerol 3-phosphate + Stearoyl-CoA (n-C18:0CoA) => CoA + 1,2-dioctadecanoyl-sn-glycerol 3-phosphate | cytosol | - | 411489.7.peg.2054 or 411489.7.peg.535 | -
CDP-diacylglycerol synthetase (n-C18:0) | CTP + H+ + 1,2-dioctadecanoyl-sn-glycerol 3-phosphate => CDP-1,2-dioctadecanoylglycerol + Diphosphate | cytosol | 2.7.7.41 | 411489.7.peg.1395 | -
Phosphatidylglycerol synthase (n-C18:0) | CDP-1,2-dioctadecanoylglycerol + Glycerol 3-phosphate => CMP + H+ + Phosphatidylglycerophosphate (dioctadecanoyl, n-C18:0) | cytosol | 2.7.8.5 | 411489.7.peg.1812 or 411489.7.peg.706 | -
Phosphatidylserine syntase (n-C18:0) | CDP-1,2-dioctadecanoylglycerol + L-serine => CMP + H+ + phosphatidylserine (dioctadecanoyl, n-C18:0) | cytosol | 2.7.8.8 | 411489.7.peg.82 | -
Phosphatidylserine decarboxylase (n-C18:0) | H+ + phosphatidylserine (dioctadecanoyl, n-C18:0) => CO2 + phosphatidylethanolamine (dioctadecanoyl, n-C18:0) | cytosol | 4.1.1.65 | 411489.7.peg.81 | -
palmitoyl-1-acylglycerol-3-phosphate O-acyltransferase | 1-hexadecanoyl-sn-glycerol 3-phosphate + Palmitoyl-CoA (n-C16:0CoA) => CoA + 1,2-dihexadecanoyl-sn-glycerol 3-phosphate | cytosol | - | 411489.7.peg.2054 or 411489.7.peg.535 | -
CDP-diacylglycerol synthetase (n-C16:0) | CTP + H+ + 1,2-dihexadecanoyl-sn-glycerol 3-phosphate => CDP-1,2-dihexadecanoylglycerol + Diphosphate | cytosol | 2.7.7.41 | 411489.7.peg.1395 | -
Phosphatidylglycerol synthase (n-C16:0) | CDP-1,2-dihexadecanoylglycerol + Glycerol 3-phosphate => CMP + H+ + Phosphatidylglycerophosphate (dihexadecanoyl, n-C16:0) | cytosol | 2.7.8.5 | 411489.7.peg.1812 or 411489.7.peg.706 | -
Phosphatidylserine syntase (n-C16:0) | CDP-1,2-dihexadecanoylglycerol + L-serine => CMP + H+ + phosphatidylserine (dihexadecanoyl, n-C16:0) | cytosol | 2.7.8.8 | 411489.7.peg.82 | -
Phosphatidylserine decarboxylase (n-C16:0) | H+ + phosphatidylserine (dihexadecanoyl, n-C16:0) => CO2 + phosphatidylethanolamine (dihexadecanoyl, n-C16:0) | cytosol | 4.1.1.65 | 411489.7.peg.81 | -
isotetradecanoyl-1-acylglycerol-3-phosphate O-acyltransferase | 1-isotetradecanoyl-sn-glycerol 3-phosphate (12-methyl-tridecanoyl, iso-C14) + fa1coa,Iso-C14:0 CoA Isotetradecanoyl-CoA => CoA + H+ + 1,2-diisotetradecanoyl-sn-glycerol 3-phosphate (12-methyl-tridecanoyl, iso-C14) | cytosol | - | 411489.7.peg.2054 or 411489.7.peg.535 | -
isotetradecanoyl-phosphatidate cytidylyltransferase | CTP + H+ + 1,2-diisotetradecanoyl-sn-glycerol 3-phosphate (12-methyl-tridecanoyl, iso-C14) => CDP-1,2-diisotetradecanoylglycerol (12-methyl-tridecanoyl, iso-C14) + Diphosphate | cytosol | - | 411489.7.peg.1395 | -
isotetradecanoyl-CDPdiacylglycerolsn-glycerol-3-phosphate 3-phosphatidyltransferase | CDP-1,2-diisotetradecanoylglycerol (12-methyl-tridecanoyl, iso-C14) + Glycerol 3-phosphate => CMP + H+ + Phosphatidylglycerophosphate (12-methyltridecanoyl, iso-C14) | cytosol | - | 411489.7.peg.1812 or 411489.7.peg.706 | -
isotetradecanoyl-CDPdiacylglycerol-serine O-phosphatidyltransferase | CDP-1,2-diisotetradecanoylglycerol (12-methyl-tridecanoyl, iso-C14) + L-serine => CMP + H+ + Phosphatidylserine (12-methyl-tridecanoyl, iso-C14) | cytosol | - | 411489.7.peg.82 | -
isotetradecanoyl-phosphatidylserine decarboxylase | H+ + Phosphatidylserine (12-methyl-tridecanoyl, iso-C14) => CO2 + Phosphatidylethanolamine (12-methyl-tridecanoyl, iso-C14) | cytosol | - | 411489.7.peg.81 | -
isotetradecanoyl-glycerol-3-phosphate O-acyltransferase | Glycerol 3-phosphate + H+ + fa1coa,Iso-C14:0 CoA Isotetradecanoyl-CoA => 1-isotetradecanoyl-sn-glycerol 3-phosphate (12-methyl-tridecanoyl, iso-C14) + CoA | cytosol | - | 411489.7.peg.814 and 411489.7.peg.844 | -
isopentadecanoyl-1-acylglycerol-3-phosphate O-acyltransferase | 1-isopentadecanoyl-sn-glycerol 3-phosphate (13-methyl-tetradecanoyl, iso-C15) + fa3coa,Iso-C15:0 CoA Isopentadecanoyl-CoA => CoA + H+ + 1,2-diisopentadecanoyl-sn-glycerol 3-phosphate (13-methyl-tetradecanoyl, iso-C15) | cytosol | - | 411489.7.peg.2054 or 411489.7.peg.535 | -
isopentadecanoyl-phosphatidate cytidylyltransferase | CTP + H+ + 1,2-diisopentadecanoyl-sn-glycerol 3-phosphate (13-methyl-tetradecanoyl, iso-C15) => CDP-1,2-diisopentadecanoylglycerol (13-methyl-tetradecanoyl, iso-C15) + Diphosphate | cytosol | - | 411489.7.peg.1395 | -
isopentadecanoyl-CDPdiacylglycerolsn-glycerol-3-phosphate 3-phosphatidyltransferase | CDP-1,2-diisopentadecanoylglycerol (13-methyl-tetradecanoyl, iso-C15) + Glycerol 3-phosphate => CMP + H+ + Phosphatidylglycerophosphate (13-methyltetradecanoyl, iso-C15) | cytosol | - | 411489.7.peg.1812 or 411489.7.peg.706 | -
isopentadecanoyl-CDPdiacylglycerol-serine O-phosphatidyltransferase | CDP-1,2-diisopentadecanoylglycerol (13-methyl-tetradecanoyl, iso-C15) + L-serine => CMP + H+ + Phosphatidylserine (13-methyl-tetradecanoyl, iso-C15) | cytosol | - | 411489.7.peg.82 | -
isopentadecanoyl-phosphatidylserine decarboxylase | H+ + Phosphatidylserine (13-methyl-tetradecanoyl, iso-C15) => CO2 + Phosphatidylethanolamine (13-methyl-tetradecanoyl, iso-C15) | cytosol | - | 411489.7.peg.81 | -
isopentadecanoyl-glycerol-3-phosphate O-acyltransferase | Glycerol 3-phosphate + H+ + fa3coa,Iso-C15:0 CoA Isopentadecanoyl-CoA => 1-isopentadecanoyl-sn-glycerol 3-phosphate (13-methyl-tetradecanoyl, iso-C15) + CoA | cytosol | - | 411489.7.peg.814 and 411489.7.peg.844 | -
isoheptadecanoyl-1-acylglycerol-3-phosphate O-acyltransferase | 1-isoheptadecanoyl-sn-glycerol 3-phosphate (15-methyl-hexadecanoyl, iso-C17) + fa11coa, Iso-C17:0 CoA Isoheptadecanoyl-CoA => CoA + 1,2-diisoheptadecanoyl-sn-glycerol 3-phosphate (15-methyl-hexadecanoyl, iso-C17) | cytosol | - | 411489.7.peg.2054 or 411489.7.peg.535 | -
isoheptadecanoyl-phosphatidate cytidylyltransferase | CTP + H+ + 1,2-diisoheptadecanoyl-sn-glycerol 3-phosphate (15-methyl-hexadecanoyl, iso-C17) => CDP-1,2-diisoheptadecanoylglycerol (15-methyl-hexadecanoyl, iso-C17) + Diphosphate | cytosol | - | 411489.7.peg.1395 | -
isoheptadecanoyl-CDPdiacylglycerolsn-glycerol-3-phosphate 3-phosphatidyltransferase | CDP-1,2-diisoheptadecanoylglycerol (15-methyl-hexadecanoyl, iso-C17) + Glycerol 3-phosphate => CMP + H+ + Phosphatidylglycerophosphate (15-methyl-hexadecanoyl, iso-C17) | cytosol | - | 411489.7.peg.1812 or 411489.7.peg.706 | -
isoheptadecanoyl-CDPdiacylglycerol-serine O-phosphatidyltransferase | CDP-1,2-diisoheptadecanoylglycerol (15-methyl-hexadecanoyl, iso-C17) + L-serine => CMP + H+ + Phosphatidylserine (15-methyl-hexadecanoyl, iso-C17) | cytosol | - | 411489.7.peg.82 | -
isoheptadecanoyl-phosphatidylserine decarboxylase | H+ + Phosphatidylserine (15-methyl-hexadecanoyl, iso-C17) => CO2 + Phosphatidylethanolamine (15-methyl-hexadecanoyl, iso-C17) | cytosol | - | 411489.7.peg.81 | -
isoheptadecanoyl-glycerol-3-phosphate O-acyltransferase | Glycerol 3-phosphate + fa11coa, Iso-C17:0 CoA Isoheptadecanoyl-CoA => 1-isoheptadecanoyl-sn-glycerol 3-phosphate (15-methyl-hexadecanoyl, iso-C17) + CoA | cytosol | - | 411489.7.peg.814 and 411489.7.peg.844 | -
isohexadecanoyl-1-acylglycerol-3-phosphate O-acyltransferase | 1-isohexadecanoyl-sn-glycerol 3-phosphate (14-methyl-pentadecanoyl, iso-C16) + fa6coa,Iso-C16:0 CoA Isohexadecanoyl-CoA => CoA + H+ + 1,2-diisohexadecanoyl-sn-glycerol 3-phosphate (14-methyl-pentadecanoyl, iso-C16) | cytosol | - | 411489.7.peg.2054 or 411489.7.peg.535 | -
isohexadecanoyl-phosphatidate cytidylyltransferase | CTP + H+ + 1,2-diisohexadecanoyl-sn-glycerol 3-phosphate (14-methyl-pentadecanoyl, iso-C16) => CDP-1,2-diisohexadecanoylglycerol (14-methyl-pentadecanoyl, iso-C16) + Diphosphate | cytosol | - | 411489.7.peg.1395 | -
isohexadecanoyl-CDPdiacylglycerolsn-glycerol-3-phosphate 3-phosphatidyltransferase | CDP-1,2-diisohexadecanoylglycerol (14-methyl-pentadecanoyl, iso-C16) + Glycerol 3-phosphate => CMP + H+ + Phosphatidylglycerophosphate (14-methylpentadecanoyl, iso-C16) | cytosol | - | 411489.7.peg.1812 or 411489.7.peg.706 | -
isohexadecanoyl-CDPdiacylglycerol-serine O-phosphatidyltransferase | CDP-1,2-diisohexadecanoylglycerol (14-methyl-pentadecanoyl, iso-C16) + L-serine => CMP + H+ + Phosphatidylserine (14-methyl-pentadecanoyl, iso-C16) | cytosol | - | 411489.7.peg.82 | -
isohexadecanoyl-phosphatidylserine decarboxylase | H+ + Phosphatidylserine (14-methyl-pentadecanoyl, iso-C16) => CO2 + Phosphatidylethanolamine (14-methyl-pentadecanoyl, iso-C16) | cytosol | - | 411489.7.peg.81 | -
isohexadecanoyl-glycerol-3-phosphate O-acyltransferase | Glycerol 3-phosphate + H+ + fa6coa,Iso-C16:0 CoA Isohexadecanoyl-CoA => 1-isohexadecanoyl-sn-glycerol 3-phosphate (14-methyl-pentadecanoyl, iso-C16) + CoA | cytosol | - | 411489.7.peg.814 and 411489.7.peg.844 | -
anteisopentadecanoyl-1-acylglycerol-3-phosphate O-acyltransferase | 1-anteisopentadecanoyl-sn-glycerol 3-phosphate (12-methyl-tetradecanoyl, anteiso-C15) + fa4coa,Anteiso-C15:0 CoA Anteisopentadecanoyl-CoA => CoA + H+ + 1,2-dianteisopentadecanoyl-sn-glycerol 3-phosphate (12-methyl-tetradecanoyl, anteiso-C15) | cytosol | - | 411489.7.peg.2054 or 411489.7.peg.535 | -
anteisopentadecanoyl-phosphatidate cytidylyltransferase | CTP + H+ + 1,2-dianteisopentadecanoyl-sn-glycerol 3-phosphate (12-methyl-tetradecanoyl, anteiso-C15) => CDP-1,2-dianteisopentadecanoylglycerol (12-methyl-tetradecanoyl, anteiso-C15) + Diphosphate | cytosol | - | 411489.7.peg.1395 | -
anteisopentadecanoyl-CDPdiacylglycerolsn-glycerol-3-phosphate 3-phosphatidyltransferase | CDP-1,2-dianteisopentadecanoylglycerol (12-methyl-tetradecanoyl, anteiso-C15) + Glycerol 3-phosphate => CMP + H+ + Phosphatidylglycerophosphate (12-methyl-tetradecanoyl, anteiso-C15) | cytosol | - | 411489.7.peg.1812 or 411489.7.peg.706 | -
anteisopentadecanoyl-CDPdiacylglycerol-serine O-phosphatidyltransferase | CDP-1,2-dianteisopentadecanoylglycerol (12-methyl-tetradecanoyl, anteiso-C15) + L-serine => CMP + H+ + Phosphatidylserine (12-methyl-tetradecanoyl, anteiso-C15) | cytosol | - | 411489.7.peg.82 | -
anteisopentadecanoyl-phosphatidylserine decarboxylase | H+ + Phosphatidylserine (12-methyl-tetradecanoyl, anteiso-C15) => CO2 + Phosphatidylethanolamine (12-methyl-tetradecanoyl, anteiso-C15) | cytosol | - | 411489.7.peg.81 | -
anteisopentadecanoyl-glycerol-3-phosphate O-acyltransferase | fa4coa,Anteiso-C15:0 CoA Anteisopentadecanoyl-CoA + Glycerol 3-phosphate + H+ => 1-anteisopentadecanoyl-sn-glycerol 3-phosphate (12-methyl-tetradecanoyl, anteiso-C15) + CoA | cytosol | - | 411489.7.peg.814 and 411489.7.peg.844 | -
anteisoheptadecanoyl-1-acylglycerol-3-phosphate O-acyltransferase | 1-anteisoheptadecanoyl-sn-glycerol 3-phosphate (14-methyl-hexadecanoyl, anteiso-C17) + fa12coa,Anteiso-C17:0 CoA Anteisoheptadecanoyl-CoA => CoA + 1,2-dianteisoheptadecanoyl-sn-glycerol 3-phosphate (14-methyl-hexadecanoyl, anteiso-C17) | cytosol | - | 411489.7.peg.2054 or 411489.7.peg.535 | -
anteisoheptadecanoyl-phosphatidate cytidylyltransferase | CTP + H+ + 1,2-dianteisoheptadecanoyl-sn-glycerol 3-phosphate (14-methyl-hexadecanoyl, anteiso-C17) => CDP-1,2-dianteisoheptadecanoylglycerol (14-methyl-hexadecanoyl, anteiso-C17) + Diphosphate | cytosol | - | 411489.7.peg.1395 | -
anteisoheptadecanoyl-CDPdiacylglycerolsn-glycerol-3-phosphate 3-phosphatidyltransferase | CDP-1,2-dianteisoheptadecanoylglycerol (14-methyl-hexadecanoyl, anteiso-C17) + Glycerol 3-phosphate => CMP + H+ + Phosphatidylglycerophosphate (14-methyl-hexadecanoyl, anteiso-C17) | cytosol | - | 411489.7.peg.1812 or 411489.7.peg.706 | -
anteisoheptadecanoyl-CDPdiacylglycerol-serine O-phosphatidyltransferase | CDP-1,2-dianteisoheptadecanoylglycerol (14-methyl-hexadecanoyl, anteiso-C17) + L-serine => CMP + H+ + Phosphatidylserine (14-methyl-hexadecanoyl, anteiso-C17) | cytosol | - | 411489.7.peg.82 | -
anteisoheptadecanoyl-phosphatidylserine decarboxylase | H+ + Phosphatidylserine (14-methyl-hexadecanoyl, anteiso-C17) => CO2 + Phosphatidylethanolamine (14-methyl-hexadecanoyl, anteiso-C17) | cytosol | - | 411489.7.peg.81 | -
anteisoheptadecanoyl-glycerol-3-phosphate O-acyltransferase | fa12coa,Anteiso-C17:0 CoA Anteisoheptadecanoyl-CoA + Glycerol 3-phosphate => 1-anteisoheptadecanoyl-sn-glycerol 3-phosphate (14-methyl-hexadecanoyl, anteiso-C17) + CoA | cytosol | - | 411489.7.peg.814 and 411489.7.peg.844 | -
myristoyl-cardiolipin synthase | 2 Phosphatidylglycerol (ditetradecanoyl, n-C14:0) <=> cardiolipin (tetratetradecanoyl, n-C14:0) + Glycerol | cytosol | - | 411489.7.peg.2194 | -
palmitoyl-cardiolipin synthase | 2 Phosphatidylglycerol (dihexadecanoyl, n-C16:0) <=> cardiolipin (tetrahexadecanoyl, n-C16:0) + Glycerol | cytosol | - | 411489.7.peg.2194 | -
stearoyl-cardiolipin synthase | 2 Phosphatidylglycerol (dioctadecanoyl, n-C18:0) <=> cardiolipin (tetraoctadecanoyl, n-C18:0) + Glycerol | cytosol | - | 411489.7.peg.2194 | -
anteisopentadecanoyl-cardiolipin synthase | 2 Phosphatidylglycerol (12-methyl-tetradecanoyl, anteiso-C15) <=> cardiolipin (12-methyl-tetradecanoyl, anteiso-C15) + Glycerol | cytosol | - | 411489.7.peg.2194 | -
anteisoheptadecanoyl-cardiolipin synthase | 2 Phosphatidylglycerol (14-methyl-hexadecanoyl, anteiso-C17) <=> cardiolipin (14-methyl-hexadecanoyl, anteiso-C17) + Glycerol | cytosol | - | 411489.7.peg.2194 | -
isotetradecanoyl-cardiolipin synthase | 2 Phosphatidylglycerol (12-methyltridecanoyl, iso-C14) <=> cardiolipin (12-methyl-tridecanoyl, iso-C14) + Glycerol | cytosol | - | 411489.7.peg.2194 | -
isopentadecanoyl-cardiolipin synthase | 2 Phosphatidylglycerol (13-methyltetradecanoyl, iso-C15) <=> cardiolipin (13-methyl-tetradecanoyl, iso-C15) + Glycerol | cytosol | - | 411489.7.peg.2194 | -
isohexadecanoyl-cardiolipin synthase | 2 Phosphatidylglycerol (14-methylpentadecanoyl, iso-C16) <=> cardiolipin (14-methyl-pentadecanoyl, iso-C16) + Glycerol | cytosol | - | 411489.7.peg.2194 | -
isoheptadecanoyl-cardiolipin synthase | 2 Phosphatidylglycerol (15-methyl-hexadecanoyl, iso-C17) <=> cardiolipin (15-methyl-hexadecanoyl, iso-C17) + Glycerol | cytosol | - | 411489.7.peg.2194 | -
Glycerol dehydrogenase | Glycerol + NAD+ => glycerone + H+ + NADH | cytosol | 1.1.1.6 | 411489.7.peg.1822 | -
Glycerol Kinase | ATP + Glycerol => ADP + Glycerol 3-phosphate + H+ | cytosol | 2.7.1.30 | 411489.7.peg.254 | -
glycerol-3-phosphate acyltransferase (C12:0) | Dodecanoyl-ACP (n-C12:0ACP) + Glycerol 3-phosphate => 1-acyl-sn-glycerol 3-phosphate(2-) + acyl carrier protein | cytosol | 2.3.1.15 | 411489.7.peg.814 and 411489.7.peg.844 | -
1-tetradecanoyl-sn-glycerol 3-phosphate O-acyltransferase (n-C12:0) | 1-acyl-sn-glycerol 3-phosphate(2-) + Dodecanoyl-ACP (n-C12:0ACP) => acyl carrier protein + 1,2-didodecanoyl-sn-glycerol 3-phosphate | cytosol | 2.3.1.51 | 411489.7.peg.2054 or 411489.7.peg.535 | -
CDP-diacylglycerol synthetase (n-C12:0) | CTP + H+ + 1,2-didodecanoyl-sn-glycerol 3-phosphate => CDP-1,2-didodecanoylglycerol + Diphosphate | cytosol | 2.7.7.41 | 411489.7.peg.1395 | -
Phosphatidylglycerol synthase (n-C12:0) | CDP-1,2-didodecanoylglycerol + Glycerol 3-phosphate => CMP + H+ + Phosphatidylglycerophosphate (didodecanoyl, n-C12:0) | cytosol | 2.7.8.5 | 411489.7.peg.1812 or 411489.7.peg.706 | -
Phosphatidylserine syntase (n-C12:0) | CDP-1,2-didodecanoylglycerol + L-serine => CMP + H+ + phosphatidylserine (didodecanoyl, n-C12:0) | cytosol | 2.7.8.8 | 411489.7.peg.82 | -
Phosphatidylserine decarboxylase (n-C12:0) | H+ + phosphatidylserine (didodecanoyl, n-C12:0) => CO2 + phosphatidylethanolamine (didodecanoyl, n-C12:0) | cytosol | 4.1.1.65 | 411489.7.peg.81 | -
Lysophospholipase L1 (2-acylglycerophosphotidate, n-C12:0) | 1-acyl-sn-glycerol 3-phosphate(2-) + H2O => laurate + Glycerol 3-phosphate + H+ | cytosol | - | 411489.7.peg.312 | -
glycerol-3-phosphate acyltransferase (C14:0) | Glycerol 3-phosphate + Myristoyl-ACP (n-C14:0ACP) => 1-tetradecanoyl-sn-glycerol 3-phosphate + acyl carrier protein | cytosol | 2.3.1.15 | 411489.7.peg.814 and 411489.7.peg.844 | -
1-tetradecanoyl-sn-glycerol 3-phosphate O-acyltransferase (n-C14:0) | 1-tetradecanoyl-sn-glycerol 3-phosphate + Myristoyl-ACP (n-C14:0ACP) => acyl carrier protein + 1,2-ditetradecanoyl-sn-glycerol 3-phosphate | cytosol | 2.3.1.51 | 411489.7.peg.2054 or 411489.7.peg.535 | -
Lysophospholipase L1 (2-acylglycerophosphotidate, n-C14:0) | 1-tetradecanoyl-sn-glycerol 3-phosphate + H2O => Glycerol 3-phosphate + H+ + tetradecanoate (n-C14:0) | cytosol | - | 411489.7.peg.312 | -
glycerol-3-phosphate acyltransferase (C14:1) | Glycerol 3-phosphate + cis-tetradec-7-enoyl-[acyl-carrier protein] (n-C14:1) => 1-tetradec-7-enoyl-sn-glycerol 3-phosphate + acyl carrier protein | cytosol | 2.3.1.15 | 411489.7.peg.814 and 411489.7.peg.844 | -
1-tetradec-7-enoyl-sn-glycerol 3-phosphate O-acyltransferase (n-C14:1) | 1-tetradec-7-enoyl-sn-glycerol 3-phosphate + cis-tetradec-7-enoyl-[acyl-carrier protein] (n-C14:1) => acyl carrier protein + 1,2-ditetradec-7-enoyl-sn-glycerol 3-phosphate | cytosol | 2.3.1.51 | 411489.7.peg.2054 or 411489.7.peg.535 | -
CDP-diacylglycerol synthetase (n-C14:1) | CTP + H+ + 1,2-ditetradec-7-enoyl-sn-glycerol 3-phosphate => CDP-1,2-ditetradec-7-enoylglycerol + Diphosphate | cytosol | 2.7.7.41 | 411489.7.peg.1395 | -
Phosphatidylglycerol synthase (n-C14:1) | CDP-1,2-ditetradec-7-enoylglycerol + Glycerol 3-phosphate => CMP + H+ + Phosphatidylglycerophosphate (ditetradec-7-enoyl, n-C14:1) | cytosol | - | 411489.7.peg.1812 or 411489.7.peg.706 | -
Phosphatidylserine syntase (n-C14:1) | CDP-1,2-ditetradec-7-enoylglycerol + L-serine => CMP + H+ + phosphatidylserine (ditetradec-7-enoyl, n-C14:1) | cytosol | - | 411489.7.peg.82 | -
Phosphatidylserine decarboxylase (n-C14:1) | H+ + phosphatidylserine (ditetradec-7-enoyl, n-C14:1) => CO2 + phosphatidylethanolamine (ditetradec-7-enoyl, n-C14:1) | cytosol | - | 411489.7.peg.81 | -
Lysophospholipase L1 (2-acylglycerophosphotidate, n-C14:1) | 1-tetradec-7-enoyl-sn-glycerol 3-phosphate + H2O => Glycerol 3-phosphate + H+ + tetradecenoate (n-C14:1) | cytosol | - | 411489.7.peg.312 | -
glycerol-3-phosphate acyltransferase (C16:0) | Glycerol 3-phosphate + Palmitoyl-ACP (n-C16:0ACP) => 1-hexadecanoyl-sn-glycerol 3-phosphate + acyl carrier protein | cytosol | 2.3.1.15 | 411489.7.peg.814 and 411489.7.peg.844 | -
1-hexadecanoyl-sn-glycerol 3-phosphate O-acyltransferase (n-C16:0) | 1-hexadecanoyl-sn-glycerol 3-phosphate + Palmitoyl-ACP (n-C16:0ACP) => acyl carrier protein + 1,2-dihexadecanoyl-sn-glycerol 3-phosphate | cytosol | 2.3.1.51 | 411489.7.peg.2054 or 411489.7.peg.535 | -
Lysophospholipase L1 (2-acylglycerophosphotidate, n-C16:0) | 1-hexadecanoyl-sn-glycerol 3-phosphate + H2O => Glycerol 3-phosphate + H+ + Hexadecanoate (n-C16:0) | cytosol | - | 411489.7.peg.312 | -
glycerol-3-phosphate acyltransferase (C16:1) | Glycerol 3-phosphate + cis-hexadec-9-enoyl-[acyl-carrier protein] (n-C16:1) => 1-hexadec-9-enoyl-sn-glycerol 3-phosphate + acyl carrier protein | cytosol | 2.3.1.15 | 411489.7.peg.814 and 411489.7.peg.844 | -
1-hexadec-7-enoyl-sn-glycerol 3-phosphate O-acyltransferase (n-C16:1) | 1-hexadec-9-enoyl-sn-glycerol 3-phosphate + cis-hexadec-9-enoyl-[acyl-carrier protein] (n-C16:1) => acyl carrier protein + 1,2-dihexadec-9-enoyl-sn-glycerol 3-phosphate | cytosol | 2.3.1.51 | 411489.7.peg.2054 or 411489.7.peg.535 | -
CDP-diacylglycerol synthetase (n-C16:1) | CTP + H+ + 1,2-dihexadec-9-enoyl-sn-glycerol 3-phosphate => CDP-1,2-dihexadec-9-enoylglycerol + Diphosphate | cytosol | 2.7.7.41 | 411489.7.peg.1395 | -
Phosphatidylglycerol synthase (n-C16:1) | CDP-1,2-dihexadec-9-enoylglycerol + Glycerol 3-phosphate => CMP + H+ + Phosphatidylglycerophosphate (dihexadec-9-enoyl, n-C16:1) | cytosol | 2.7.8.5 | 411489.7.peg.1812 or 411489.7.peg.706 | -
Phosphatidylserine syntase (n-C16:1) | CDP-1,2-dihexadec-9-enoylglycerol + L-serine => CMP + H+ + phosphatidylserine (dihexadec-9-enoyl, n-C16:1) | cytosol | 2.7.8.8 | 411489.7.peg.82 | -
Phosphatidylserine decarboxylase (n-C16:1) | H+ + phosphatidylserine (dihexadec-9-enoyl, n-C16:1) => CO2 + phosphatidylethanolamine (dihexadec-9enoyl, n-C16:1) | cytosol | 4.1.1.65 | 411489.7.peg.81 | -
Lysophospholipase L1 (2-acylglycerophosphotidate, n-C16:1) | 1-hexadec-9-enoyl-sn-glycerol 3-phosphate + H2O => Glycerol 3-phosphate + H+ + Hexadecenoate (n-C16:1) | cytosol | - | 411489.7.peg.312 | -
glycerol-3-phosphate acyltransferase (C18:0) | Glycerol 3-phosphate + Octadecanoyl-ACP (n-C18:0ACP) => 1-octadecanoyl-sn-glycerol 3-phosphate + acyl carrier protein | cytosol | 2.3.1.15 | 411489.7.peg.814 and 411489.7.peg.844 | -
1-octadecanoyl-sn-glycerol 3-phosphate O-acyltransferase (n-C18:0) | 1-octadecanoyl-sn-glycerol 3-phosphate + Octadecanoyl-ACP (n-C18:0ACP) => acyl carrier protein + 1,2-dioctadecanoyl-sn-glycerol 3-phosphate | cytosol | 2.3.1.51 | 411489.7.peg.2054 or 411489.7.peg.535 | -
Lysophospholipase L1 (2-acylglycerophosphotidate, n-C18:0) | 1-octadecanoyl-sn-glycerol 3-phosphate + H2O => Glycerol 3-phosphate + H+ + octadecanoate (n-C18:0) | cytosol | - | 411489.7.peg.312 | -
glycerol-3-phosphate acyltransferase (C18:1) | Glycerol 3-phosphate + cis-octadec-11-enoyl-[acyl-carrier protein] (n-C18:1) => 1-octadec-11-enoyl-sn-glycerol 3-phosphate + acyl carrier protein | cytosol | 2.3.1.15 | 411489.7.peg.814 and 411489.7.peg.844 | -
1-octadec-7-enoyl-sn-glycerol 3-phosphate O-acyltransferase (n-C18:1) | 1-octadec-11-enoyl-sn-glycerol 3-phosphate + cis-octadec-11-enoyl-[acyl-carrier protein] (n-C18:1) => acyl carrier protein + 1,2-dioctadec-11-enoyl-sn-glycerol 3-phosphate | cytosol | 2.3.1.51 | 411489.7.peg.2054 or 411489.7.peg.535 | -
CDP-diacylglycerol synthetase (n-C18:1) | CTP + H+ + 1,2-dioctadec-11-enoyl-sn-glycerol 3-phosphate => CDP-1,2-dioctadec-11-enoylglycerol + Diphosphate | cytosol | 2.7.7.41 | 411489.7.peg.1395 | -
Phosphatidylglycerol synthase (n-C18:1) | CDP-1,2-dioctadec-11-enoylglycerol + Glycerol 3-phosphate => CMP + H+ + Phosphatidylglycerophosphate (dioctadec-11-enoyl, n-C18:1) | cytosol | 2.7.8.5 | 411489.7.peg.1812 or 411489.7.peg.706 | -
Phosphatidylserine syntase (n-C18:1) | CDP-1,2-dioctadec-11-enoylglycerol + L-serine => CMP + H+ + phosphatidylserine (dioctadec-11-enoyl, n-C18:1) | cytosol | 2.7.8.8 | 411489.7.peg.82 | -
Phosphatidylserine decarboxylase (n-C18:1) | H+ + phosphatidylserine (dioctadec-11-enoyl, n-C18:1) => CO2 + phosphatidylethanolamine (dioctadec-11-enoyl, n-C18:1) | cytosol | 4.1.1.65 | 411489.7.peg.81 | -
Lysophospholipase L1 (2-acylglycerophosphotidate, n-C18:1) | 1-octadec-11-enoyl-sn-glycerol 3-phosphate + H2O => Glycerol 3-phosphate + H+ + octadecenoate (n-C18:1) | cytosol | - | 411489.7.peg.312 | -
glycerol-3-phosphate cytidylyltransferase | CTP + Glycerol 3-phosphate + H+ => CDPglycerol + Diphosphate | cytosol | 2.7.7.39 | 411489.7.peg.934 | -
Glycerol-3-Phosphate Dehydrogenase (NAD) | Glycerol 3-phosphate + NAD+ <=> Dihydroxyacetone phosphate + H+ + NADH | cytosol | 1.1.1.8, 1.1.1.94 | 411489.7.peg.843 | -
glycerol-3-phosphate dehydrogenase (NADP) | Glycerol 3-phosphate + NADP+ <=> Dihydroxyacetone phosphate + H+ + NADPH | cytosol | 1.1.1.94 | 411489.7.peg.843 | -
Glycerophosphodiester Phosphodiesterase (Glycerophosphocholine) | sn-Glycero-3-phosphocholine + H2O => Choline + Glycerol 3-phosphate + H+ | cytosol | 3.1.4.2, 3.1.4.46 | 411489.7.peg.975 | -
Lysophospholipase L1 (2-acylglycerophosphoethanolamine, n-C12:0) | 1-Acyl-sn-glycero-3-phosphoethanolamine (n-C12:0) + H2O => laurate + sn-Glycero-3-phosphoethanolamine + H+ | cytosol | - | 411489.7.peg.312 | -
Glycerophosphodiester phosphodiesterase (Glycerophosphoethanolamine) | sn-Glycero-3-phosphoethanolamine + H2O => Ethanolamine + Glycerol 3-phosphate + H+ | cytosol | 3.1.4.2, 3.1.4.46 | 411489.7.peg.975 | -
Lysophospholipase L1 (2-acylglycerophosphoethanolamine, n-C14:0) | 1-Acyl-sn-glycero-3-phosphoethanolamine (n-C14:0) + H2O => sn-Glycero-3-phosphoethanolamine + H+ + tetradecanoate (n-C14:0) | cytosol | - | 411489.7.peg.312 | -
Lysophospholipase L1 (2-acylglycerophosphoethanolamine, n-C14:1) | 1-Acyl-sn-glycero-3-phosphoethanolamine (n-C14:1) + H2O => sn-Glycero-3-phosphoethanolamine + H+ + tetradecenoate (n-C14:1) | cytosol | - | 411489.7.peg.312 | -
Lysophospholipase L1 (2-acylglycerophosphoethanolamine, n-C16:0) | 1-Acyl-sn-glycero-3-phosphoethanolamine (n-C16:0) + H2O => sn-Glycero-3-phosphoethanolamine + H+ + Hexadecanoate (n-C16:0) | cytosol | - | 411489.7.peg.312 | -
Lysophospholipase L1 (2-acylglycerophosphoethanolamine, n-C16:1) | 1-Acyl-sn-glycero-3-phosphoethanolamine (n-C16:1) + H2O => sn-Glycero-3-phosphoethanolamine + H+ + Hexadecenoate (n-C16:1) | cytosol | - | 411489.7.peg.312 | -
Lysophospholipase L1 (2-acylglycerophosphoethanolamine, n-C18:0) | 1-Acyl-sn-glycero-3-phosphoethanolamine (n-C18:0) + H2O => sn-Glycero-3-phosphoethanolamine + H+ + octadecanoate (n-C18:0) | cytosol | - | 411489.7.peg.312 | -
Lysophospholipase L1 (2-acylglycerophosphoethanolamine, n-C18:1) | 1-Acyl-sn-glycero-3-phosphoethanolamine (n-C18:1) + H2O => sn-Glycero-3-phosphoethanolamine + H+ + octadecenoate (n-C18:1) | cytosol | - | 411489.7.peg.312 | -
Lysophospholipase L1 (2-acylglycerophosphoglycerol, n-C12:0) | 1-Acyl-sn-glycero-3-phosphoglycerol (n-C12:0) + H2O => laurate + Glycerophosphoglycerol + H+ | cytosol | - | 411489.7.peg.312 | -
Glycerophosphodiester phosphodiesterase (Glycerophosphoglycerol) | Glycerophosphoglycerol + H2O => Glycerol 3-phosphate + Glycerol + H+ | cytosol | 3.1.4.46 | 411489.7.peg.975 | -
Lysophospholipase L1 (2-acylglycerophosphoglycerol, n-C14:0) | 1-Acyl-sn-glycero-3-phosphoglycerol (n-C14:0) + H2O => Glycerophosphoglycerol + H+ + tetradecanoate (n-C14:0) | cytosol | - | 411489.7.peg.312 | -
Lysophospholipase L1 (2-acylglycerophosphoglycerol, n-C14:1) | 1-Acyl-sn-glycero-3-phosphoglycerol (n-C14:1) + H2O => Glycerophosphoglycerol + H+ + tetradecenoate (n-C14:1) | cytosol | - | 411489.7.peg.312 | -
Lysophospholipase L1 (2-acylglycerophosphoglycerol, n-C16:0) | 1-Acyl-sn-glycero-3-phosphoglycerol (n-C16:0) + H2O => Glycerophosphoglycerol + H+ + Hexadecanoate (n-C16:0) | cytosol | - | 411489.7.peg.312 | -
Lysophospholipase L1 (2-acylglycerophosphoglycerol, n-C16:1) | 1-Acyl-sn-glycero-3-phosphoglycerol (n-C16:1) + H2O => Glycerophosphoglycerol + H+ + Hexadecenoate (n-C16:1) | cytosol | - | 411489.7.peg.312 | -
Lysophospholipase L1 (2-acylglycerophosphoglycerol, n-C18:0) | 1-Acyl-sn-glycero-3-phosphoglycerol (n-C18:0) + H2O => Glycerophosphoglycerol + H+ + octadecanoate (n-C18:0) | cytosol | - | 411489.7.peg.312 | -
Lysophospholipase L1 (2-acylglycerophosphoglycerol, n-C18:1) | 1-Acyl-sn-glycero-3-phosphoglycerol (n-C18:1) + H2O => Glycerophosphoglycerol + H+ + octadecenoate (n-C18:1) | cytosol | - | 411489.7.peg.312 | -
Lysophospholipase L2 (2-acylglycerophosphotidate, n-C12:0) | 2-dodecanoyl-sn-glycerol 3-phosphate + H2O => laurate + Glycerol 3-phosphate + 2 H+ | cytosol | 3.1.1.5 | 411489.7.peg.312 | -
Lysophospholipase L2 (2-acylglycerophosphotidate, n-C14:0) | 2-tetradecanoyl-sn-glycerol 3-phosphate + H2O => Glycerol 3-phosphate + 2 H+ + tetradecanoate (n-C14:0) | cytosol | 3.1.1.5 | 411489.7.peg.312 | -
Lysophospholipase L2 (2-acylglycerophosphotidate, n-C14:1) | 2-tetradec-7-enoyl-sn-glycerol 3-phosphate + H2O => Glycerol 3-phosphate + 2 H+ + tetradecenoate (n-C14:1) | cytosol | 3.1.1.5 | 411489.7.peg.312 | -
Lysophospholipase L2 (2-acylglycerophosphotidate, n-C16:0) | 2-hexadecanoyl-sn-glycerol 3-phosphate + H2O => Glycerol 3-phosphate + 2 H+ + Hexadecanoate (n-C16:0) | cytosol | 3.1.1.5 | 411489.7.peg.312 | -
Lysophospholipase L2 (2-acylglycerophosphotidate, n-C16:1) | 2-hexadec-9-enoyl-sn-glycerol 3-phosphate + H2O => Glycerol 3-phosphate + 2 H+ + Hexadecenoate (n-C16:1) | cytosol | - | 411489.7.peg.312 | -
Lysophospholipase L2 (2-acylglycerophosphotidate, n-C18:0) | 2-octadecanoyl-sn-glycerol 3-phosphate + H2O => Glycerol 3-phosphate + 2 H+ + octadecanoate (n-C18:0) | cytosol | 3.1.1.5 | 411489.7.peg.312 | -
Lysophospholipase L2 (2-acylglycerophosphotidate, n-C18:1) | 2-octadec-11-enoyl-sn-glycerol 3-phosphate + H2O => Glycerol 3-phosphate + 2 H+ + octadecenoate (n-C18:1) | cytosol | - | 411489.7.peg.312 | -
Lysophospholipase L2 (2-acylglycerophosphoethanolamine, n-C12:0) | 2-Acyl-sn-glycero-3-phosphoethanolamine (n-C12:0) + H2O => laurate + sn-Glycero-3-phosphoethanolamine + H+ | cytosol | - | 411489.7.peg.312 | -
Lysophospholipase L2 (2-acylglycerophosphoethanolamine, n-C14:0) | 2-Acyl-sn-glycero-3-phosphoethanolamine (n-C14:0) + H2O => sn-Glycero-3-phosphoethanolamine + H+ + tetradecanoate (n-C14:0) | cytosol | - | 411489.7.peg.312 | -
Lysophospholipase L2 (2-acylglycerophosphoethanolamine, n-C14:1) | 2-Acyl-sn-glycero-3-phosphoethanolamine (n-C14:1) + H2O => sn-Glycero-3-phosphoethanolamine + H+ + tetradecenoate (n-C14:1) | cytosol | - | 411489.7.peg.312 | -
Lysophospholipase L2 (2-acylglycerophosphoethanolamine, n-C16:0) | 2-Acyl-sn-glycero-3-phosphoethanolamine (n-C16:0) + H2O => sn-Glycero-3-phosphoethanolamine + H+ + Hexadecanoate (n-C16:0) | cytosol | 3.1.1.5 | 411489.7.peg.312 | -
Lysophospholipase L2 (2-acylglycerophosphoethanolamine, n-C16:1) | 2-Acyl-sn-glycero-3-phosphoethanolamine (n-C16:1) + H2O => sn-Glycero-3-phosphoethanolamine + H+ + Hexadecenoate (n-C16:1) | cytosol | - | 411489.7.peg.312 | -
Lysophospholipase L2 (2-acylglycerophosphoethanolamine, n-C18:0) | 2-Acyl-sn-glycero-3-phosphoethanolamine (n-C18:0) + H2O => sn-Glycero-3-phosphoethanolamine + H+ + octadecanoate (n-C18:0) | cytosol | 3.1.1.5 | 411489.7.peg.312 | -
Lysophospholipase L2 (2-acylglycerophosphoethanolamine, n-C18:1) | 2-Acyl-sn-glycero-3-phosphoethanolamine (n-C18:1) + H2O => sn-Glycero-3-phosphoethanolamine + H+ + octadecenoate (n-C18:1) | cytosol | - | 411489.7.peg.312 | -
Lysophospholipase L2 (2-acylglycerophosphoglycerol, n-C12:0) | 2-Acyl-sn-glycero-3-phosphoglycerol (n-C12:0) + H2O => laurate + Glycerophosphoglycerol + H+ | cytosol | - | 411489.7.peg.312 | -
Lysophospholipase L2 (2-acylglycerophosphoglycerol, n-C14:0) | 2-Acyl-sn-glycero-3-phosphoglycerol (n-C14:0) + H2O => Glycerophosphoglycerol + H+ + tetradecanoate (n-C14:0) | cytosol | - | 411489.7.peg.312 | -
Lysophospholipase L2 (2-acylglycerophosphoglycerol, n-C14:1) | 2-Acyl-sn-glycero-3-phosphoglycerol (n-C14:1) + H2O => Glycerophosphoglycerol + H+ + tetradecenoate (n-C14:1) | cytosol | - | 411489.7.peg.312 | -
Lysophospholipase L2 (2-acylglycerophosphoglycerol, n-C16:0) | 2-Acyl-sn-glycero-3-phosphoglycerol (n-C16:0) + H2O => Glycerophosphoglycerol + H+ + Hexadecanoate (n-C16:0) | cytosol | - | 411489.7.peg.312 | -
Lysophospholipase L2 (2-acylglycerophosphoglycerol, n-C16:1) | 2-Acyl-sn-glycero-3-phosphoglycerol (n-C16:1) + H2O => Glycerophosphoglycerol + H+ + Hexadecenoate (n-C16:1) | cytosol | - | 411489.7.peg.312 | -
Lysophospholipase L2 (2-acylglycerophosphoglycerol, n-C18:0) | 2-Acyl-sn-glycero-3-phosphoglycerol (n-C18:0) + H2O => Glycerophosphoglycerol + H+ + octadecanoate (n-C18:0) | cytosol | - | 411489.7.peg.312 | -
Lysophospholipase L2 (2-acylglycerophosphoglycerol, n-C18:1) | 2-Acyl-sn-glycero-3-phosphoglycerol (n-C18:1) + H2O => Glycerophosphoglycerol + H+ + octadecenoate (n-C18:1) | cytosol | - | 411489.7.peg.312 | -

Subsystem: Glycerophospholipid metabolism